Lactobacillus farciminis KCTC 3681 = DSM 20184 (Tjmoutinho/Lactobacillus): Nicotinate and nicotinamide metabolism
Organism: Companilactobacillus farciminis KCTC 3681 = DSM 20184
8 reactions and 8 genes.
The model file names no subsystems; reactions are grouped by the subsystem or pathway that their identifiers have in BiGG, VMH, KEGG or MetaCyc, so a group may be only a fragment of its pathway.

- H2O + Nicotinamide → NH3 + Niacin in the cytosol. Nicotinamide amidohydrolase (EC 3.5.1.19, 3.5.1.4), encoded by 936140_._8_._peg_._54.
- PPi + Nicotinate ribonucleotide ⇌ PRPP + Niacin in the cytosol. Nicotinate D-ribonucleotide:diphosphate phosphoribosyltransferase (EC 2.4.2.11), encoded by 936140_._8_._peg_._570.
- H+ + PRPP + Quinolinate → CO2 + PPi + Nicotinate ribonucleotide in the cytosol. Nicotinate-nucleotide:pyrophosphate phosphoribosyltransferase (carboxylating) (EC 2.4.2.19), encoded by 936140_._8_._peg_._592.
- ATP + Nicotinate ribonucleotide ⇌ PPi + Deamido-NAD in the cytosol. ATP:nicotinamide-nucleotide adenylyltransferase (EC 2.7.7.1, 2.7.7.18), encoded by (936140_._8_._peg_._1034 or 936140_._8_._peg_._1711) or (936140_._8_._peg_._1034 or 936140_._8_._peg_._1711).
- ATP + NH3 + Deamido-NAD → NAD + PPi + AMP + 2 H+ in the cytosol. deamido-NAD+:ammonia ligase (AMP-forming) (EC 6.3.1.5, 6.3.5.1), encoded by 936140_._8_._peg_._571.
- ATP + N-Ribosylnicotinamide ⇌ ADP + H+ + Nicotinamide ribonucleotide in the cytosol. ATP:N-ribosylnicotinamide 5'-phosphotransferase (EC 2.7.1.22), encoded by 936140_._8_._peg_._1153.
- ATP + Nicotinamide ribonucleotide ⇌ NAD + PPi in the cytosol. ATP:nicotinamide-nucleotide adenylyltransferase (EC 2.7.7.1, 2.7.7.18), encoded by 936140_._8_._peg_._1034 or 936140_._8_._peg_._1711.
- ATP + NAD ⇌ NADP + ADP + H+ in the cytosol. ATP:NAD+ 2'-phosphotransferase (EC 2.7.1.23), encoded by 936140_._8_._peg_._739.